Pathway: Butanoate metabolism - Leisingera sp. NJS201
KEGG pathway lev00650
Organism: Leisingera sp. NJS201 (Prokaryotes > Bacteria > Alphaproteobacteria > Leisingera)
The steps and any description are KEGG's general ones. This genome's genes are matched to them by orthology.
Class: Metabolism > Carbohydrate metabolism

## Ketone body biosynthesis, acetyl-CoA => acetoacetate/3-hydroxybutyrate/acetone (module M00088, partly present)
1) Acetyl-CoA <=> Acetoacetyl-CoA. 2 Acetyl-CoA <=> CoA + Acetoacetyl-CoA (R00238, EC 2.3.1.9). Catalysed by acetyl-CoA C-acetyltransferase: ETW23_19315, ETW23_21095, ETW23_08120, ETW23_15100, ETW23_16220.
2) Acetoacetyl-CoA + Acetyl-CoA => (S)-3-Hydroxy-3-methylglutaryl-CoA. Reaction R01978. No gene is listed for this step.
3) (S)-3-Hydroxy-3-methylglutaryl-CoA => Acetoacetate + Acetyl-CoA. (S)-3-Hydroxy-3-methylglutaryl-CoA <=> Acetyl-CoA + Acetoacetate (R01360, EC 4.1.3.4). Catalysed by hydroxymethylglutaryl-CoA lyase: ETW23_06800.
4) Acetoacetate <=> (R)-3-Hydroxybutanoate. (R)-3-Hydroxybutanoate + NAD+ <=> Acetoacetate + NADH + H+ (R01361, EC 1.1.1.30). Catalysed by 3-hydroxybutyrate dehydrogenase: ETW23_09170.
5) From the product of step 3: Acetoacetate => Acetone. Reaction R01366. No gene is listed for this step.

## Further reactions
- Succinate semialdehyde => Succinate. Succinate semialdehyde + NAD+ + H2O <=> Succinate + NADH + H+ (R00713, EC 1.2.1.16). Catalysed by succinate-semialdehyde dehydrogenase / glutarate-semialdehyde dehydrogenase: ETW23_01990, ETW23_18885.
- Succinate semialdehyde => Succinate. Succinate semialdehyde + NADP+ + H2O <=> Succinate + NADPH + H+ (R00714, EC 1.2.1.16, 1.2.1.79). Catalysed by succinate-semialdehyde dehydrogenase / glutarate-semialdehyde dehydrogenase: ETW23_01990, ETW23_18885.
- Acetoacetate <=> Acetoacetyl-CoA. Succinyl-CoA + Acetoacetate <=> Succinate + Acetoacetyl-CoA (R00410, EC 2.8.3.5). Catalysed by 3-oxoacid CoA-transferase subunit A: ETW23_04635; 3-oxoacid CoA-transferase subunit B: ETW23_04630.
- Acetoacetate => Acetoacetyl-CoA. ATP + Acetoacetate + CoA <=> AMP + Diphosphate + Acetoacetyl-CoA (R01357, EC 6.2.1.16). Catalysed by acetoacetyl-CoA synthetase: ETW23_23000.
- Succinate <=> Fumarate. Quinone + Succinate <=> Hydroquinone + Fumarate (R02164, EC 1.3.5.1). Catalysed by succinate dehydrogenase flavoprotein subunit: ETW23_16010; succinate dehydrogenase iron-sulfur subunit: ETW23_16005; succinate dehydrogenase cytochrome b subunit: sdhC (ETW23_16020); succinate dehydrogenase membrane anchor subunit: sdhD (ETW23_16015).
- Pyruvate => (S)-2-Acetolactate. (S)-2-Acetolactate + CO2 <=> 2 Pyruvate (R00226, EC 2.2.1.6). Catalysed by acetolactate synthase I/II/III large subunit: ETW23_22770, ETW23_22970, ETW23_07510; acetolactate synthase I/III small subunit: ilvN (ETW23_07505).
- Butanal => Butanoyl-CoA. Butanal + CoA + NAD+ <=> Butanoyl-CoA + NADH + H+ (R01172, EC 1.2.1.10). Catalysed by acetaldehyde dehydrogenase: ETW23_23685.
- Crotonoyl-CoA <=> (S)-3-Hydroxybutanoyl-CoA. (S)-3-Hydroxybutanoyl-CoA <=> Crotonoyl-CoA + H2O (R03026, EC 4.2.1.150, 4.2.1.17). Catalysed by short-chain-enoyl-CoA hydratase: ETW23_19295; 3-hydroxyacyl-CoA dehydrogenase / enoyl-CoA hydratase / 3-hydroxybutyryl-CoA epimerase: ETW23_08110.
- (S)-3-Hydroxybutanoyl-CoA <=> Acetoacetyl-CoA. (S)-3-Hydroxybutanoyl-CoA + NAD+ <=> Acetoacetyl-CoA + NADH + H+ (R01975, EC 1.1.1.35). Catalysed by 3-hydroxyacyl-CoA dehydrogenase / enoyl-CoA hydratase / 3-hydroxybutyryl-CoA epimerase: ETW23_08110; 3-hydroxyacyl-CoA dehydrogenase: ETW23_15105, ETW23_15760.
- (S)-3-Hydroxybutanoyl-CoA <=> Acetoacetyl-CoA. (S)-3-Hydroxybutanoyl-CoA + NADP+ <=> Acetoacetyl-CoA + NADPH + H+ (R01976, EC 1.1.1.157). Catalysed by 3-hydroxybutyryl-CoA dehydrogenase: ETW23_17990.
- (S)-3-Hydroxybutanoyl-CoA <=> (R)-3-Hydroxybutanoyl-CoA (R03276, EC 5.1.2.3). Catalysed by 3-hydroxyacyl-CoA dehydrogenase / enoyl-CoA hydratase / 3-hydroxybutyryl-CoA epimerase: ETW23_08110.
- (R)-3-Hydroxybutanoyl-CoA <=> Acetoacetyl-CoA. (R)-3-Hydroxybutanoyl-CoA + NADP+ <=> Acetoacetyl-CoA + NADPH + H+ (R01977, EC 1.1.1.36). Catalysed by acetoacetyl-CoA reductase: phbB (ETW23_16225).
- (R)-3-Hydroxybutanoyl-CoA <=> Crotonoyl-CoA. (R)-3-Hydroxybutanoyl-CoA <=> Crotonoyl-CoA + H2O (R03027, EC 4.2.1.55). Catalysed by 3-hydroxybutyryl-CoA dehydratase: ETW23_13730.
- (R)-3-Hydroxybutanoyl-CoA <=> Poly-beta-hydroxybutyrate. n (R)-3-Hydroxybutanoyl-CoA <=> Poly-beta-hydroxybutyrate + n CoA (R04254, EC 2.3.1.304). Catalysed by poly[(R)-3-hydroxyalkanoate] polymerase subunit PhaC: phaC (ETW23_12035).
- Poly-beta-hydroxybutyrate <=> (R)-3-((R)-3-Hydroxybutanoyloxy)butanoate. Poly-beta-hydroxybutyrate + H2O <=> Poly[(R)-3-hydroxybutanoate]x + (R)-3-((R)-3-Hydroxybutanoyloxy)butanoate (R05118, EC 3.1.1.75). Catalysed by poly(3-hydroxybutyrate) depolymerase: phaZ (ETW23_12040).
- Maleic acid <=> Fumarate (R01087, EC 5.2.1.1). Catalysed by maleate isomerase: eutA (ETW23_14610), ETW23_01300, ETW23_22295, ETW23_22695.
